Path2Models BMID000000141267: Fluorobenzoate degradation
Organism: Hydrogenobacter thermophilus (strain DSM 6534 / IAM 12695 / TK-6)
2 reactions and 1 gene.
The model assigns no subsystems; reactions are grouped by the KEGG pathway of their KEGG reaction, so a group may be only a fragment of its pathway. Arrows are two-way because the pipeline did not curate directions.

- H2O + 4-Fluoromuconolactone <-> 2 H(+) + maleylacetate + fluoride in the intracellular. 4-fluoromuconolactone lactonohydrolase (EC 3.1.1.45), encoded by HTH_1817.
- H2O + 5-Fluoromuconolactone <-> 2 H(+) + maleylacetate + fluoride in the intracellular. 5-fluoromuconolactone lactonohydrolase (EC 3.1.1.45), encoded by HTH_1817.